sucrose degradation IV (sucrose phosphorylase) in an organism or community that the file does not name
Subsystem of Coproplasma_stercoravium_corn_gapFilled_adapted (ParkinsonLab/Chicken_microbiome), a genome-scale metabolic model of an organism or community that the file does not name. It holds 9 reactions and 2 genes.

reaction | equation | compartment | EC | gene rule | PMID
alpha-D-Glucose 1-phosphate 1,6-phosphomutase | Glucose-1-phosphate <-> D-glucose-6-phosphate | cytosol | 5.4.2.2, 2.7.5.1 | k141_1005_4537_6069 | -
D-glucose-6-phosphate aldose-ketose-isomerase | D-glucose-6-phosphate <-> D-fructose-6-phosphate | cytosol | 5.3.1.9 | k141_404_1068_208 | -
beta-D-Glucose 6-phosphate ketol-isomerase | beta-D-Glucose 6-phosphate <-> D-fructose-6-phosphate | cytosol | 5.3.1.9 | k141_404_1068_208 | -
alpha-D-Glucose 6-phosphate ketol-isomerase | D-glucose-6-phosphate <-> beta-D-Glucose 6-phosphate | cytosol | 5.3.1.9 | k141_404_1068_208 | -
alpha-D-glucose 1,6-phosphomutase | Glucose-1-phosphate <-> beta-D-Glucose 6-phosphate | cytosol | 5.4.2.2, 2.7.5.1 | k141_1005_4537_6069 | -
D-Ribose 1,5-phosphomutase | Ribose 1-phosphate <-> ribose-5-phosphate | cytosol | 5.4.2.2, 2.7.5.1 | k141_1005_4537_6069 | -
alpha-D-Hexose 1-phosphate 1,6-phosphomutase | alpha-D-Hexose 1-phosphate <-> alpha-D-Hexose 6-phosphate | cytosol | 5.4.2.2, 2.7.5.1 | k141_1005_4537_6069 | -
D-Ribose 1,5-phosphomutase | Ribose 1-phosphate <-> alpha-D-Ribose 5-phosphate | cytosol | 5.4.2.2, 2.7.5.1 | k141_1005_4537_6069 | -
alpha-D-Glucose 6-phosphate ketol-isomerase | 6-O-phosphonato-alpha-D-glucopyranose <-> 6-O-phosphonato-beta-D-fructofuranose | cytosol | 5.3.1.9 | k141_404_1068_208 | -

Genes: k141_404_1068_208, k141_1005_4537_6069